Fatty acid metabolism - Pseudomonas aeruginosa MTB-1
KEGG pathway paem01212
Organism: Pseudomonas aeruginosa MTB-1 (Prokaryotes > Bacteria > other Gammaproteobacteria > Pseudomonas)
Derived from the reference map by orthology, which does not show that the pathway is active here.
Class: Pathway map

Fatty acid biosynthesis, elongation (module M00083, complete in this genome)
1. Acetyl-[acyl-carrier protein] + Malonyl-[acyl-carrier protein] => Acetoacetyl-[acp]. Acetyl-[acyl-carrier protein] + Malonyl-[acyl-carrier protein] <=> Acetoacetyl-[acp] + CO2 + Acyl-carrier protein (R04355, EC 2.3.1.179, 2.3.1.41). Catalysed by 3-oxoacyl-[acyl-carrier-protein] synthase I: U769_00520, U769_17700; 3-oxoacyl-[acyl-carrier-protein] synthase II: U769_10110, U769_18905.
2. Acetoacetyl-[acp] => (3R)-3-Hydroxybutanoyl-[acyl-carrier protein]. (3R)-3-Hydroxybutanoyl-[acyl-carrier protein] + NADP+ <=> Acetoacetyl-[acp] + NADPH + H+ (R04533, EC 1.1.1.100). Catalysed by 3-oxoacyl-[acyl-carrier protein] reductase: U769_00935, U769_04395, fabG (U769_10100), U769_18410, fabG (U769_23630), U769_26275, U769_30315.
3. (3R)-3-Hydroxybutanoyl-[acyl-carrier protein] => But-2-enoyl-[acyl-carrier protein]. (3R)-3-Hydroxybutanoyl-[acyl-carrier protein] <=> But-2-enoyl-[acyl-carrier protein] + H2O (R04428, EC 4.2.1.59). Catalysed by 3-hydroxyacyl-[acyl-carrier protein] dehydratase / trans-2-decenoyl-[acyl-carrier protein] isomerase: U769_17695; 3-hydroxyacyl-[acyl-carrier-protein] dehydratase: U769_06665.
4. But-2-enoyl-[acyl-carrier protein] => Butyryl-[acp]. Butyryl-[acp] + NAD+ <=> But-2-enoyl-[acyl-carrier protein] + NADH + H+ (R04429, EC 1.3.1.9). Catalysed by enoyl-[acyl-carrier protein] reductase I: U769_16645; enoyl-[acyl-carrier protein] reductase / trans-2-enoyl-CoA reductase (NAD+): U769_10185. Alternatively: Butyryl-[acp] + NADP+ <=> But-2-enoyl-[acyl-carrier protein] + NADPH + H+ (R04430, EC 1.3.1.10). Catalysed by enoyl-[acyl-carrier protein] reductase I: U769_16645.
5. Butyryl-[acp] + Malonyl-[acyl-carrier protein] => 3-Oxohexanoyl-[acp]. Butyryl-[acp] + Malonyl-[acyl-carrier protein] <=> 3-Oxohexanoyl-[acp] + CO2 + Acyl-carrier protein (R04952, EC 2.3.1.179, 2.3.1.41). Catalysed by 3-oxoacyl-[acyl-carrier-protein] synthase I: U769_00520, U769_17700; 3-oxoacyl-[acyl-carrier-protein] synthase II: U769_10110, U769_18905.
6. 3-Oxohexanoyl-[acp] => (3R)-3-Hydroxyhexanoyl-[acyl-carrier protein]. (3R)-3-Hydroxyhexanoyl-[acyl-carrier protein] + NADP+ <=> 3-Oxohexanoyl-[acp] + NADPH + H+ (R04953, EC 1.1.1.100). Catalysed by 3-oxoacyl-[acyl-carrier protein] reductase: U769_00935, U769_04395, fabG, U769_18410, U769_26275, U769_30315.
7. (3R)-3-Hydroxyhexanoyl-[acyl-carrier protein] => trans-Hex-2-enoyl-[acp]. (3R)-3-Hydroxyhexanoyl-[acyl-carrier protein] <=> trans-Hex-2-enoyl-[acp] + H2O (R04954, EC 4.2.1.59). Catalysed by 3-hydroxyacyl-[acyl-carrier protein] dehydratase / trans-2-decenoyl-[acyl-carrier protein] isomerase: U769_17695; 3-hydroxyacyl-[acyl-carrier-protein] dehydratase: U769_06665.
8. trans-Hex-2-enoyl-[acp] => Hexanoyl-[acp]. Hexanoyl-[acp] + NAD+ <=> trans-Hex-2-enoyl-[acp] + NADH + H+ (R04955, EC 1.3.1.9). Catalysed by enoyl-[acyl-carrier protein] reductase I: U769_16645; enoyl-[acyl-carrier protein] reductase / trans-2-enoyl-CoA reductase (NAD+): U769_10185. Alternatively: Hexanoyl-[acp] + NADP+ <=> trans-Hex-2-enoyl-[acp] + NADPH + H+ (R04956, EC 1.3.1.10). Catalysed by enoyl-[acyl-carrier protein] reductase I: U769_16645.
9. Hexanoyl-[acp] + Malonyl-[acyl-carrier protein] => 3-Oxooctanoyl-[acp]. Hexanoyl-[acp] + Malonyl-[acyl-carrier protein] <=> 3-Oxooctanoyl-[acp] + CO2 + Acyl-carrier protein (R04957, EC 2.3.1.179, 2.3.1.41). Catalysed by 3-oxoacyl-[acyl-carrier-protein] synthase I: U769_00520, U769_17700; 3-oxoacyl-[acyl-carrier-protein] synthase II: U769_10110, U769_18905.
10. 3-Oxooctanoyl-[acp] => (3R)-3-Hydroxyoctanoyl-[acyl-carrier protein]. (3R)-3-Hydroxyoctanoyl-[acyl-carrier protein] + NADP+ <=> 3-Oxooctanoyl-[acp] + NADPH + H+ (R04536, EC 1.1.1.100). Catalysed by 3-oxoacyl-[acyl-carrier protein] reductase: U769_00935, U769_04395, fabG, U769_18410, U769_26275, U769_30315.
11. (3R)-3-Hydroxyoctanoyl-[acyl-carrier protein] => trans-Oct-2-enoyl-[acp]. (3R)-3-Hydroxyoctanoyl-[acyl-carrier protein] <=> trans-Oct-2-enoyl-[acp] + H2O (R04537, EC 4.2.1.59). Catalysed by 3-hydroxyacyl-[acyl-carrier protein] dehydratase / trans-2-decenoyl-[acyl-carrier protein] isomerase: U769_17695; 3-hydroxyacyl-[acyl-carrier-protein] dehydratase: U769_06665.
12. trans-Oct-2-enoyl-[acp] => Octanoyl-[acp]. Octanoyl-[acp] + NAD+ <=> trans-Oct-2-enoyl-[acp] + NADH + H+ (R04958, EC 1.3.1.9). Catalysed by enoyl-[acyl-carrier protein] reductase I: U769_16645; enoyl-[acyl-carrier protein] reductase / trans-2-enoyl-CoA reductase (NAD+): U769_10185. Alternatively: Octanoyl-[acp] + NADP+ <=> trans-Oct-2-enoyl-[acp] + NADPH + H+ (R04959, EC 1.3.1.10). Catalysed by enoyl-[acyl-carrier protein] reductase I: U769_16645.
13. Octanoyl-[acp] + Malonyl-[acyl-carrier protein] => 3-Oxodecanoyl-[acp]. Octanoyl-[acp] + Malonyl-[acyl-carrier protein] <=> 3-Oxodecanoyl-[acp] + CO2 + Acyl-carrier protein (R04960, EC 2.3.1.179, 2.3.1.41). Catalysed by 3-oxoacyl-[acyl-carrier-protein] synthase I: U769_00520, U769_17700; 3-oxoacyl-[acyl-carrier-protein] synthase II: U769_10110, U769_18905.
14. 3-Oxodecanoyl-[acp] => (3R)-3-Hydroxydecanoyl-[acyl-carrier protein]. (3R)-3-Hydroxydecanoyl-[acyl-carrier protein] + NADP+ <=> 3-Oxodecanoyl-[acp] + NADPH (R04534, EC 1.1.1.100). Catalysed by 3-oxoacyl-[acyl-carrier protein] reductase: U769_00935, U769_04395, fabG, U769_18410, U769_26275, U769_30315.
15. (3R)-3-Hydroxydecanoyl-[acyl-carrier protein] => trans-Dec-2-enoyl-[acp]. (3R)-3-Hydroxydecanoyl-[acyl-carrier protein] <=> trans-Dec-2-enoyl-[acp] + H2O (R04535, EC 4.2.1.59). Catalysed by 3-hydroxyacyl-[acyl-carrier protein] dehydratase / trans-2-decenoyl-[acyl-carrier protein] isomerase: U769_17695; 3-hydroxyacyl-[acyl-carrier-protein] dehydratase: U769_06665.
16. trans-Dec-2-enoyl-[acp] => Decanoyl-[acp]. Decanoyl-[acp] + NAD+ <=> trans-Dec-2-enoyl-[acp] + NADH + H+ (R04961, EC 1.3.1.9). Catalysed by enoyl-[acyl-carrier protein] reductase I: U769_16645; enoyl-[acyl-carrier protein] reductase / trans-2-enoyl-CoA reductase (NAD+): U769_10185. Alternatively: Decanoyl-[acp] + NADP+ <=> trans-Dec-2-enoyl-[acp] + NADPH + H+ (R04962, EC 1.3.1.10). Catalysed by enoyl-[acyl-carrier protein] reductase I: U769_16645.
17. Decanoyl-[acp] + Malonyl-[acyl-carrier protein] => 3-Oxododecanoyl-[acp]. Decanoyl-[acp] + Malonyl-[acyl-carrier protein] <=> 3-Oxododecanoyl-[acp] + CO2 + Acyl-carrier protein (R04963, EC 2.3.1.179, 2.3.1.41). Catalysed by 3-oxoacyl-[acyl-carrier-protein] synthase I: U769_00520, U769_17700; 3-oxoacyl-[acyl-carrier-protein] synthase II: U769_10110, U769_18905.
18. 3-Oxododecanoyl-[acp] => (3R)-3-Hydroxydodecanoyl-[acyl-carrier protein]. (3R)-3-Hydroxydodecanoyl-[acyl-carrier protein] + NADP+ <=> 3-Oxododecanoyl-[acp] + NADPH + H+ (R04964, EC 1.1.1.100). Catalysed by 3-oxoacyl-[acyl-carrier protein] reductase: U769_00935, U769_04395, fabG, U769_18410, U769_26275, U769_30315.
19. (3R)-3-Hydroxydodecanoyl-[acyl-carrier protein] => trans-Dodec-2-enoyl-[acp]. (3R)-3-Hydroxydodecanoyl-[acyl-carrier protein] <=> trans-Dodec-2-enoyl-[acp] + H2O (R04965, EC 4.2.1.59). Catalysed by 3-hydroxyacyl-[acyl-carrier protein] dehydratase / trans-2-decenoyl-[acyl-carrier protein] isomerase: U769_17695; 3-hydroxyacyl-[acyl-carrier-protein] dehydratase: U769_06665.
20. trans-Dodec-2-enoyl-[acp] => Dodecanoyl-[acyl-carrier protein]. Dodecanoyl-[acyl-carrier protein] + NAD+ <=> trans-Dodec-2-enoyl-[acp] + NADH + H+ (R04724, EC 1.3.1.9). Catalysed by enoyl-[acyl-carrier protein] reductase I: U769_16645; enoyl-[acyl-carrier protein] reductase / trans-2-enoyl-CoA reductase (NAD+): U769_10185. Alternatively: Dodecanoyl-[acyl-carrier protein] + NADP+ <=> trans-Dodec-2-enoyl-[acp] + NADPH + H+ (R04725, EC 1.3.1.10). Catalysed by enoyl-[acyl-carrier protein] reductase I: U769_16645.
21. Dodecanoyl-[acyl-carrier protein] + Malonyl-[acyl-carrier protein] => 3-Oxotetradecanoyl-[acp]. Dodecanoyl-[acyl-carrier protein] + Malonyl-[acyl-carrier protein] <=> 3-Oxotetradecanoyl-[acp] + CO2 + Acyl-carrier protein (R04726, EC 2.3.1.179, 2.3.1.41). Catalysed by 3-oxoacyl-[acyl-carrier-protein] synthase I: U769_00520, U769_17700; 3-oxoacyl-[acyl-carrier-protein] synthase II: U769_10110, U769_18905.
22. 3-Oxotetradecanoyl-[acp] => (3R)-3-Hydroxytetradecanoyl-[acyl-carrier protein]. (3R)-3-Hydroxytetradecanoyl-[acyl-carrier protein] + NADP+ <=> 3-Oxotetradecanoyl-[acp] + NADPH + H+ (R04566, EC 1.1.1.100). Catalysed by 3-oxoacyl-[acyl-carrier protein] reductase: U769_00935, U769_04395, fabG, U769_18410, U769_26275, U769_30315.
23. (3R)-3-Hydroxytetradecanoyl-[acyl-carrier protein] => trans-Tetradec-2-enoyl-[acp]. (3R)-3-Hydroxytetradecanoyl-[acyl-carrier protein] <=> trans-Tetradec-2-enoyl-[acp] + H2O (R04568, EC 4.2.1.59). Catalysed by 3-hydroxyacyl-[acyl-carrier protein] dehydratase / trans-2-decenoyl-[acyl-carrier protein] isomerase: U769_17695; 3-hydroxyacyl-[acyl-carrier-protein] dehydratase: U769_06665.
24. trans-Tetradec-2-enoyl-[acp] => Tetradecanoyl-[acp]. Tetradecanoyl-[acp] + NAD+ <=> trans-Tetradec-2-enoyl-[acp] + NADH + H+ (R04966, EC 1.3.1.9). Catalysed by enoyl-[acyl-carrier protein] reductase I: U769_16645; enoyl-[acyl-carrier protein] reductase / trans-2-enoyl-CoA reductase (NAD+): U769_10185. Alternatively: Tetradecanoyl-[acp] + NADP+ <=> trans-Tetradec-2-enoyl-[acp] + NADPH + H+ (R04967, EC 1.3.1.10). Catalysed by enoyl-[acyl-carrier protein] reductase I: U769_16645.
25. Tetradecanoyl-[acp] + Malonyl-[acyl-carrier protein] => 3-Oxohexadecanoyl-[acp]. Tetradecanoyl-[acp] + Malonyl-[acyl-carrier protein] <=> 3-Oxohexadecanoyl-[acp] + CO2 + Acyl-carrier protein (R04968, EC 2.3.1.179, 2.3.1.41). Catalysed by 3-oxoacyl-[acyl-carrier-protein] synthase I: U769_00520, U769_17700; 3-oxoacyl-[acyl-carrier-protein] synthase II: U769_10110, U769_18905.
26. 3-Oxohexadecanoyl-[acp] => (3R)-3-Hydroxypalmitoyl-[acyl-carrier protein]. (3R)-3-Hydroxypalmitoyl-[acyl-carrier protein] + NADP+ <=> 3-Oxohexadecanoyl-[acp] + NADPH + H+ (R04543, EC 1.1.1.100). Catalysed by 3-oxoacyl-[acyl-carrier protein] reductase: U769_00935, U769_04395, fabG, U769_18410, U769_26275, U769_30315.
27. (3R)-3-Hydroxypalmitoyl-[acyl-carrier protein] => trans-Hexadec-2-enoyl-[acp]. (3R)-3-Hydroxypalmitoyl-[acyl-carrier protein] <=> trans-Hexadec-2-enoyl-[acp] + H2O (R04544, EC 4.2.1.59). Catalysed by 3-hydroxyacyl-[acyl-carrier protein] dehydratase / trans-2-decenoyl-[acyl-carrier protein] isomerase: U769_17695; 3-hydroxyacyl-[acyl-carrier-protein] dehydratase: U769_06665.
28. trans-Hexadec-2-enoyl-[acp] => Hexadecanoyl-[acp]. Hexadecanoyl-[acp] + NAD+ <=> trans-Hexadec-2-enoyl-[acp] + NADH + H+ (R04969, EC 1.3.1.9). Catalysed by enoyl-[acyl-carrier protein] reductase I: U769_16645; enoyl-[acyl-carrier protein] reductase / trans-2-enoyl-CoA reductase (NAD+): U769_10185. Alternatively: Hexadecanoyl-[acp] + NADP+ <=> trans-Hexadec-2-enoyl-[acp] + NADPH + H+ (R04970, EC 1.3.1.10). Catalysed by enoyl-[acyl-carrier protein] reductase I: U769_16645.

beta-Oxidation (module M00087, complete in this genome)
1. Palmitoyl-CoA => trans-Hexadec-2-enoyl-CoA. Palmitoyl-CoA + FAD <=> trans-Hexadec-2-enoyl-CoA + FADH2 (R01279, EC 1.3.8.7, 1.3.8.8, 1.3.99.-). Catalysed by acyl-CoA dehydrogenase: U769_12465, U769_14210, U769_18085, U769_21415, U769_27270, U769_27345; long-chain-acyl-CoA dehydrogenase: U769_19835, U769_23865; acyl-CoA dehydrogenase: U769_10935.
2. trans-Hexadec-2-enoyl-CoA <=> (S)-3-Hydroxyhexadecanoyl-CoA. (S)-3-Hydroxyhexadecanoyl-CoA <=> trans-Hexadec-2-enoyl-CoA + H2O (R04738, EC 4.2.1.17). Catalysed by enoyl-CoA hydratase: U769_06935, U769_17600; 3-hydroxyacyl-CoA dehydrogenase / enoyl-CoA hydratase / 3-hydroxybutyryl-CoA epimerase: U769_17035; 3-hydroxyacyl-CoA dehydrogenase / enoyl-CoA hydratase / 3-hydroxybutyryl-CoA epimerase / enoyl-CoA isomerase: fadB (U769_09860).
3. (S)-3-Hydroxyhexadecanoyl-CoA <=> 3-Oxopalmitoyl-CoA. (S)-3-Hydroxyhexadecanoyl-CoA + NAD+ <=> 3-Oxopalmitoyl-CoA + NADH + H+ (R04737, EC 1.1.1.35). Catalysed by 3-hydroxyacyl-CoA dehydrogenase / enoyl-CoA hydratase / 3-hydroxybutyryl-CoA epimerase: U769_17035; 3-hydroxyacyl-CoA dehydrogenase / enoyl-CoA hydratase / 3-hydroxybutyryl-CoA epimerase / enoyl-CoA isomerase: fadB.
4. 3-Oxopalmitoyl-CoA <=> Tetradecanoyl-CoA + Acetyl-CoA. Tetradecanoyl-CoA + Acetyl-CoA <=> CoA + 3-Oxopalmitoyl-CoA (R03991, EC 2.3.1.16). Catalysed by acetyl-CoA acyltransferase: U769_07520, fadA (U769_09865), U769_10240.
5. Tetradecanoyl-CoA => trans-Tetradec-2-enoyl-CoA. Tetradecanoyl-CoA + FAD <=> trans-Tetradec-2-enoyl-CoA + FADH2 (R03990, EC 1.3.8.7, 1.3.8.8, 1.3.99.-). Catalysed by acyl-CoA dehydrogenase: U769_12465, U769_14210, U769_18085, U769_21415, U769_27270, U769_27345; long-chain-acyl-CoA dehydrogenase: U769_19835, U769_23865; acyl-CoA dehydrogenase: U769_10935.
6. trans-Tetradec-2-enoyl-CoA <=> (S)-3-Hydroxytetradecanoyl-CoA. (S)-3-Hydroxytetradecanoyl-CoA <=> trans-Tetradec-2-enoyl-CoA + H2O (R04740, EC 4.2.1.17). Catalysed by enoyl-CoA hydratase: U769_06935, U769_17600; 3-hydroxyacyl-CoA dehydrogenase / enoyl-CoA hydratase / 3-hydroxybutyryl-CoA epimerase: U769_17035; 3-hydroxyacyl-CoA dehydrogenase / enoyl-CoA hydratase / 3-hydroxybutyryl-CoA epimerase / enoyl-CoA isomerase: fadB.
7. (S)-3-Hydroxytetradecanoyl-CoA <=> 3-Oxotetradecanoyl-CoA. (S)-3-Hydroxytetradecanoyl-CoA + NAD+ <=> 3-Oxotetradecanoyl-CoA + NADH (R04739, EC 1.1.1.35). Catalysed by 3-hydroxyacyl-CoA dehydrogenase / enoyl-CoA hydratase / 3-hydroxybutyryl-CoA epimerase: U769_17035; 3-hydroxyacyl-CoA dehydrogenase / enoyl-CoA hydratase / 3-hydroxybutyryl-CoA epimerase / enoyl-CoA isomerase: fadB.
8. 3-Oxotetradecanoyl-CoA <=> Lauroyl-CoA + Acetyl-CoA. Lauroyl-CoA + Acetyl-CoA <=> CoA + 3-Oxotetradecanoyl-CoA (R03858, EC 2.3.1.16). Catalysed by acetyl-CoA acyltransferase: U769_07520, fadA, U769_10240.
9. Lauroyl-CoA => 2-trans-Dodecenoyl-CoA. Lauroyl-CoA + FAD <=> 2-trans-Dodecenoyl-CoA + FADH2 (R03857, EC 1.3.8.7, 1.3.8.8, 1.3.99.-). Catalysed by acyl-CoA dehydrogenase: U769_12465, U769_14210, U769_18085, U769_21415, U769_27270, U769_27345; long-chain-acyl-CoA dehydrogenase: U769_19835, U769_23865; acyl-CoA dehydrogenase: U769_10935.
10. 2-trans-Dodecenoyl-CoA <=> (S)-3-Hydroxydodecanoyl-CoA. (S)-3-Hydroxydodecanoyl-CoA <=> 2-trans-Dodecenoyl-CoA + H2O (R04170, EC 4.2.1.17). Catalysed by enoyl-CoA hydratase: U769_06935, U769_17600; 3-hydroxyacyl-CoA dehydrogenase / enoyl-CoA hydratase / 3-hydroxybutyryl-CoA epimerase: U769_17035; 3-hydroxyacyl-CoA dehydrogenase / enoyl-CoA hydratase / 3-hydroxybutyryl-CoA epimerase / enoyl-CoA isomerase: fadB.
11. (S)-3-Hydroxydodecanoyl-CoA <=> 3-Oxododecanoyl-CoA. (S)-3-Hydroxydodecanoyl-CoA + NAD+ <=> 3-Oxododecanoyl-CoA + NADH + H+ (R04741, EC 1.1.1.35). Catalysed by 3-hydroxyacyl-CoA dehydrogenase / enoyl-CoA hydratase / 3-hydroxybutyryl-CoA epimerase: U769_17035; 3-hydroxyacyl-CoA dehydrogenase / enoyl-CoA hydratase / 3-hydroxybutyryl-CoA epimerase / enoyl-CoA isomerase: fadB.
12. 3-Oxododecanoyl-CoA <=> Decanoyl-CoA + Acetyl-CoA. Decanoyl-CoA + Acetyl-CoA <=> CoA + 3-Oxododecanoyl-CoA (R04742, EC 2.3.1.16). Catalysed by acetyl-CoA acyltransferase: U769_07520, fadA, U769_10240.
13. Decanoyl-CoA => trans-Dec-2-enoyl-CoA. Decanoyl-CoA + FAD <=> trans-Dec-2-enoyl-CoA + FADH2 (R04754, EC 1.3.8.7, 1.3.8.8, 1.3.99.-). Catalysed by acyl-CoA dehydrogenase: U769_12465, U769_14210, U769_18085, U769_21415, U769_27270, U769_27345; long-chain-acyl-CoA dehydrogenase: U769_19835, U769_23865; acyl-CoA dehydrogenase: U769_10935.
14. trans-Dec-2-enoyl-CoA <=> (S)-Hydroxydecanoyl-CoA. (S)-Hydroxydecanoyl-CoA <=> trans-Dec-2-enoyl-CoA + H2O (R04744, EC 4.2.1.17). Catalysed by enoyl-CoA hydratase: U769_06935, U769_17600; 3-hydroxyacyl-CoA dehydrogenase / enoyl-CoA hydratase / 3-hydroxybutyryl-CoA epimerase: U769_17035; 3-hydroxyacyl-CoA dehydrogenase / enoyl-CoA hydratase / 3-hydroxybutyryl-CoA epimerase / enoyl-CoA isomerase: fadB.
15. (S)-Hydroxydecanoyl-CoA <=> 3-Oxodecanoyl-CoA. Reaction R04743. No gene is listed for this step.
16. 3-Oxodecanoyl-CoA <=> Octanoyl-CoA + Acetyl-CoA. Octanoyl-CoA + Acetyl-CoA <=> CoA + 3-Oxodecanoyl-CoA (R03778, EC 2.3.1.16). Catalysed by acetyl-CoA acyltransferase: U769_07520, fadA, U769_10240.
17. Octanoyl-CoA => trans-Oct-2-enoyl-CoA. Octanoyl-CoA + FAD <=> trans-Oct-2-enoyl-CoA + FADH2 (R03777, EC 1.3.8.7, 1.3.8.8, 1.3.99.-). Catalysed by acyl-CoA dehydrogenase: U769_12465, U769_14210, U769_18085, U769_21415, U769_27270, U769_27345; long-chain-acyl-CoA dehydrogenase: U769_19835, U769_23865; acyl-CoA dehydrogenase: U769_10935.
18. trans-Oct-2-enoyl-CoA <=> (S)-3-Hydroxyoctanoyl-CoA. (S)-3-Hydroxyoctanoyl-CoA <=> trans-Oct-2-enoyl-CoA + H2O (R04746, EC 4.2.1.17). Catalysed by enoyl-CoA hydratase: U769_06935, U769_17600; 3-hydroxyacyl-CoA dehydrogenase / enoyl-CoA hydratase / 3-hydroxybutyryl-CoA epimerase: U769_17035; 3-hydroxyacyl-CoA dehydrogenase / enoyl-CoA hydratase / 3-hydroxybutyryl-CoA epimerase / enoyl-CoA isomerase: fadB.
19. (S)-3-Hydroxyoctanoyl-CoA <=> 3-Oxooctanoyl-CoA. (S)-3-Hydroxyoctanoyl-CoA + NAD+ <=> 3-Oxooctanoyl-CoA + NADH + H+ (R04745, EC 1.1.1.35). Catalysed by 3-hydroxyacyl-CoA dehydrogenase / enoyl-CoA hydratase / 3-hydroxybutyryl-CoA epimerase: U769_17035; 3-hydroxyacyl-CoA dehydrogenase / enoyl-CoA hydratase / 3-hydroxybutyryl-CoA epimerase / enoyl-CoA isomerase: fadB.
20. 3-Oxooctanoyl-CoA <=> Hexanoyl-CoA + Acetyl-CoA. Hexanoyl-CoA + Acetyl-CoA <=> CoA + 3-Oxooctanoyl-CoA (R04747, EC 2.3.1.16). Catalysed by acetyl-CoA acyltransferase: U769_07520, fadA, U769_10240.
21. Hexanoyl-CoA => trans-Hex-2-enoyl-CoA. Hexanoyl-CoA + FAD <=> trans-Hex-2-enoyl-CoA + FADH2 (R04751, EC 1.3.8.1, 1.3.8.7, 1.3.8.8, 1.3.99.-). Catalysed by butyryl-CoA dehydrogenase: U769_12455; acyl-CoA dehydrogenase: U769_12465, U769_14210, U769_18085, U769_21415, U769_27270, U769_27345; long-chain-acyl-CoA dehydrogenase: U769_19835, U769_23865; acyl-CoA dehydrogenase: U769_10935.
22. trans-Hex-2-enoyl-CoA <=> (S)-Hydroxyhexanoyl-CoA. (S)-Hydroxyhexanoyl-CoA <=> trans-Hex-2-enoyl-CoA + H2O (R04749, EC 4.2.1.17). Catalysed by enoyl-CoA hydratase: U769_06935, U769_17600; 3-hydroxyacyl-CoA dehydrogenase / enoyl-CoA hydratase / 3-hydroxybutyryl-CoA epimerase: U769_17035; 3-hydroxyacyl-CoA dehydrogenase / enoyl-CoA hydratase / 3-hydroxybutyryl-CoA epimerase / enoyl-CoA isomerase: fadB.
23. (S)-Hydroxyhexanoyl-CoA <=> 3-Oxohexanoyl-CoA. (S)-Hydroxyhexanoyl-CoA + NAD+ <=> 3-Oxohexanoyl-CoA + NADH + H+ (R04748, EC 1.1.1.35). Catalysed by 3-hydroxyacyl-CoA dehydrogenase / enoyl-CoA hydratase / 3-hydroxybutyryl-CoA epimerase: U769_17035; 3-hydroxyacyl-CoA dehydrogenase / enoyl-CoA hydratase / 3-hydroxybutyryl-CoA epimerase / enoyl-CoA isomerase: fadB.
24. 3-Oxohexanoyl-CoA <=> Butanoyl-CoA + Acetyl-CoA. Acetyl-CoA + Butanoyl-CoA <=> CoA + 3-Oxohexanoyl-CoA (R01177, EC 2.3.1.16, 2.3.1.9). Catalysed by acetyl-CoA C-acetyltransferase: U769_05215, U769_12450, U769_15275, U769_17040, U769_26270; acetyl-CoA acyltransferase: U769_07520, fadA, U769_10240.
25. Butanoyl-CoA <=> Crotonoyl-CoA. Butanoyl-CoA + FAD <=> FADH2 + Crotonoyl-CoA (R01175, EC 1.3.8.1, 1.3.8.7, 1.3.99.-). Catalysed by butyryl-CoA dehydrogenase: U769_12455; acyl-CoA dehydrogenase: U769_12465, U769_14210, U769_18085, U769_21415, U769_27270, U769_27345; acyl-CoA dehydrogenase: U769_10935.
26. Crotonoyl-CoA <=> (S)-3-Hydroxybutanoyl-CoA. (S)-3-Hydroxybutanoyl-CoA <=> Crotonoyl-CoA + H2O (R03026, EC 4.2.1.17). Catalysed by enoyl-CoA hydratase: U769_06935, U769_17600; 3-hydroxyacyl-CoA dehydrogenase / enoyl-CoA hydratase / 3-hydroxybutyryl-CoA epimerase: U769_17035; 3-hydroxyacyl-CoA dehydrogenase / enoyl-CoA hydratase / 3-hydroxybutyryl-CoA epimerase / enoyl-CoA isomerase: fadB.
27. (S)-3-Hydroxybutanoyl-CoA <=> Acetoacetyl-CoA. (S)-3-Hydroxybutanoyl-CoA + NAD+ <=> Acetoacetyl-CoA + NADH + H+ (R01975, EC 1.1.1.35). Catalysed by 3-hydroxyacyl-CoA dehydrogenase / enoyl-CoA hydratase / 3-hydroxybutyryl-CoA epimerase: U769_17035; 3-hydroxyacyl-CoA dehydrogenase / enoyl-CoA hydratase / 3-hydroxybutyryl-CoA epimerase / enoyl-CoA isomerase: fadB.
28. Acetoacetyl-CoA <=> Acetyl-CoA. 2 Acetyl-CoA <=> CoA + Acetoacetyl-CoA (R00238, EC 2.3.1.16, 2.3.1.9). Catalysed by acetyl-CoA C-acetyltransferase: U769_05215, U769_12450, U769_15275, U769_17040, U769_26270; acetyl-CoA acyltransferase: U769_07520, fadA, U769_10240.

Fatty acid biosynthesis, initiation (module M00082, complete in this genome)
1. Acetyl-CoA => Malonyl-CoA. ATP + Acetyl-CoA + HCO3- <=> ADP + Orthophosphate + Malonyl-CoA (R00742, EC 6.4.1.2). Catalysed by acetyl-CoA carboxylase, biotin carboxylase subunit: U769_02530, U769_26600; acetyl-CoA carboxylase carboxyl transferase subunit alpha: U769_06695; acetyl-CoA carboxylase carboxyl transferase subunit beta: U769_09340; acetyl-CoA carboxylase biotin carboxyl carrier protein: U769_02525, U769_26595.
2. Malonyl-CoA => Malonyl-[acyl-carrier protein]. Malonyl-CoA + Acyl-carrier protein <=> CoA + Malonyl-[acyl-carrier protein] (R01626, EC 2.3.1.39). Catalysed by [acyl-carrier-protein] S-malonyltransferase: U769_10095.
3. From the substrate of step 1: Acetyl-CoA => Acetyl-[acyl-carrier protein]. Reaction R01624. No gene is listed for this step.
4. Acetyl-[acyl-carrier protein] + Malonyl-[acyl-carrier protein] => Acetoacetyl-[acp]. Reaction R04355 (U769_00520, U769_17700, U769_10110, U769_18905), as in step 1 of module M00083.
Alternative to steps 3-4: Acetyl-CoA + Malonyl-[acyl-carrier protein] => Acetoacetyl-[acp]. Acetyl-CoA + Malonyl-[acyl-carrier protein] <=> Acetoacetyl-[acp] + CoA + CO2 (R10707, EC 2.3.1.180). Catalysed by 3-oxoacyl-[acyl-carrier-protein] synthase III: U769_08180, U769_20345; acetoacetyl-[acyl-carrier protein] synthase: U769_28510.

Further reactions
Hexadecanoic acid => Palmitoyl-CoA. ATP + Hexadecanoic acid + CoA <=> AMP + Palmitoyl-CoA + Diphosphate (R01280, EC 6.2.1.3). Catalysed by long-chain-fatty-acid---CoA ligase: U769_08360, U769_08365, U769_17660.
Hexadecanoyl-[acp] => 3-Oxostearoyl-[acp]. Hexadecanoyl-[acp] + Malonyl-[acyl-carrier protein] <=> 3-Oxostearoyl-[acp] + Acyl-carrier protein + CO2 (R07762, EC 2.3.1.179, 2.3.1.41). Catalysed by 3-oxoacyl-[acyl-carrier-protein] synthase I: U769_00520, U769_17700; 3-oxoacyl-[acyl-carrier-protein] synthase II: U769_10110, U769_18905.
3-Oxostearoyl-[acp] => (3R)-3-Hydroxyoctadecanoyl-[acyl-carrier protein]. 3-Oxostearoyl-[acp] + NADPH + H+ <=> (3R)-3-Hydroxyoctadecanoyl-[acyl-carrier protein] + NADP+ (R07763, EC 1.1.1.100). Catalysed by 3-oxoacyl-[acyl-carrier protein] reductase: U769_00935, U769_04395, fabG, U769_18410, U769_26275, U769_30315.
(3R)-3-Hydroxyoctadecanoyl-[acyl-carrier protein] => (2E)-Octadecenoyl-[acp]. (3R)-3-Hydroxyoctadecanoyl-[acyl-carrier protein] <=> (2E)-Octadecenoyl-[acp] + H2O (R07764, EC 2.3.1.-, 4.2.1.-). Catalysed by 3-hydroxyacyl-[acyl-carrier-protein] dehydratase: U769_06665.
(2E)-Octadecenoyl-[acp] => Octadecanoyl-[acyl-carrier protein]. (2E)-Octadecenoyl-[acp] + NADH + H+ <=> Octadecanoyl-[acyl-carrier protein] + NAD+ (R07765, EC 1.3.1.9). Catalysed by enoyl-[acyl-carrier protein] reductase I: U769_16645.
Links Stearoyl-CoA and Oleoyl-CoA. Stearoyl-CoA + 2 Ferrocytochrome b5 + Oxygen + 2 H+ <=> Oleoyl-CoA + 2 Ferricytochrome b5 + 2 H2O (R02222, EC 1.14.19.1). Catalysed by stearoyl-CoA desaturase (Delta-9 desaturase): U769_01465.
Links Stearoyl-CoA and Oleoyl-CoA. Stearoyl-CoA + NADPH + H+ + Oxygen <=> Oleoyl-CoA + NADP+ + 2 H2O (R12048, EC 1.14.19.-). Catalysed by NADPH-dependent stearoyl-CoA 9-desaturase: U769_26805; stearoyl-CoA 9-desaturase NADPH oxidoreductase: U769_26810.

Modules complete in this genome
beta-Oxidation, acyl-CoA synthesis (M00086)
Fatty acid biosynthesis, initiation (M00082)
Fatty acid biosynthesis, elongation (M00083)
beta-Oxidation (M00087)
